Pathway: Caprolactam degradation - Erythrobacter sp. JK5
KEGG pathway eryt00930
Organism: Erythrobacter sp. JK5 (Prokaryotes > Bacteria > Alphaproteobacteria > Erythrobacter)
The steps and any description are KEGG's general ones. This genome's genes are matched to them by orthology.
Class: Metabolism > Xenobiotics biodegradation and metabolism

Reactions:
  Adipyl-CoA => 5-Carboxy-2-pentenoyl-CoA. Adipyl-CoA + FAD <=> 5-Carboxy-2-pentenoyl-CoA + FADH2 (R06943, EC 1.3.99.-). Catalysed by acyl-CoA dehydrogenase: KDC96_11955.
  5-Carboxy-2-pentenoyl-CoA => (3S)-3-Hydroxyadipyl-CoA. 5-Carboxy-2-pentenoyl-CoA + H2O <=> (3S)-3-Hydroxyadipyl-CoA (R06942, EC 4.2.1.17). Catalysed by enoyl-CoA hydratase: KDC96_16235.
